394958.0 (lanl/friendlyNets): Galactose metabolism
Organism: Clostridium taeniosporum
7 reactions and 9 genes.
The model file names no subsystems; reactions are grouped by the subsystem or pathway that their identifiers have in BiGG, VMH, KEGG or MetaCyc, so a group may be only a fragment of its pathway.

1. ATP:D-tagatose-6-phosphate 1-phosphotransferase (rxn02314_c0), EC 2.7.1.11, 2.7.1.144, 2.7.1.56
   D-Tagatose 6-phosphate + ATP → D-Tagatose 1,6-biphosphate + ADP + H+  (cytosol)
   Genes: WP_069680600.1 or WP_069680782.1

2. D-tagatose 1,6-bisphosphate D-glyceraldehyde-3-phosphate-lyase (glycerone-phosphate-forming) (rxn00787_c0), EC 4.1.2.40
   D-Tagatose 1,6-biphosphate ⇌ Glycerone-phosphate + Glyceraldehyde3-phosphate  (cytosol)
   Genes: WP_069680601.1

3. UDPglucose 4-epimerase (rxn00214_c0), EC 5.1.3.2
   UDP-glucose ⇌ UDP-galactose  (cytosol)
   Genes: WP_069679689.1 or WP_069680876.1

4. UDPglucose:alpha-D-galactose-1-phosphate uridylyltransferase (rxn00701_c0), EC 2.7.7.12
   UDP-glucose + D-Galactose 1-phosphate ⇌ UDP-galactose + Glucose-1-phosphate  (cytosol)
   Genes: WP_069680491.1

5. Protein-N(pai)-phosphohistidine:sugar N(pai)-phosphotransferase (rxn06934_c0), EC 2.7.1.69
   Dulcose + Protein N-pros-phosphohistidine ⇌ Galactitol 1-phosphate + Protein histidine  (cytosol)
   Genes: WP_069680942.1

6. UTP:alpha-D-galactose-1-phosphate uridylyltransferase (rxn00355_c0), EC 2.7.7.10
   D-Galactose 1-phosphate + UTP → PPi + UDP-galactose  (cytosol)
   Genes: WP_069680491.1

7. N-Acetyl-D-galactosamine 6-phosphate amidohydrolase (rxn03504_c0), EC 3.5.1.25
   N-Acetyl-D-galactosamine 6-phosphate + H2O ⇌ D-Galactosamine 6-phosphate + Acetate  (cytosol)
   Genes: WP_069678982.1 or WP_069680608.1